De Novo Triacylglycerol Biosynthesis TG(14:0/20:1(11Z)/14:0) (SMP0151150, PW152819)

Organism: Bos taurus
Category: Metabolite Pathway / Metabolic
Propagated by homology from SMP0016491

Summary:
A triglyceride (TG, triacylglycerol, TAG, or triacylglyceride) is an ester derived from glycerol and three fatty acids. Triglycerides are the main constituents of body fat in humans and other animals, as well as vegetable fat. They are also present in the blood to enable the bidirectional transference of adipose fat and blood glucose from the liver, and are a major component of human skin oils. (Wikipedia) De novo biosynthesis of triglycerides is also known as the phosphatidic acid pathway, and it is mainly associated with the liver and adipose tissue. All membrane-localized enzymes are coloured dark green in the image. First, dihydroxyacetone phosphate (or glycerone phosphate) from glycolysis is used by the cytosolic enzyme glycerol-3-phosphate dehydrogenase [NAD(+)] to synthesize sn-glycerol 3-phosphate. Second, the mitochondrial outer membrane enzyme glycerol-3-phosphate acyltransferase esterifies an acyl-group to the sn-1 position of sn-glycerol 3-phosphate to form 1-acyl-sn-glycerol 3-phosphate (lysophosphatidic acid or LPA). The next three steps are localized to the endoplasmic reticulum membrane. The enzyme 1-acyl-sn-glycerol-3-phosphate acyltransferase converts LPA into phosphatidic acid (1,2-diacyl-sn-glycerol 3-phosphate) by esterifying an acyl-group to the sn-2 position of the glycerol backbone. Next, magnesium-dependent phosphatidate phosphatase catalyzes the conversion of phosphatidic acid into diacylglycerol. Last, the enzyme diacylglycerol O-acyltransferase synthesizes triacylglycerol from diacylglycerol and a fatty acyl-CoA.

Proteins:
Glycerol-3-phosphate dehydrogenase [NAD(+)], cytoplasmic (GPD1, Q5EA88)

Metabolites:
Coenzyme A; DG(14:0/20:1(11Z)/0:0); Dihydroxyacetone phosphate; Glycerol 3-phosphate; Gondoyl-CoA; Hydrogen Ion; LysoPA(14:0/0:0); NAD; NADH; PA(14:0/20:1(11Z)); Phosphate; Tetradecanoyl-CoA ; TG(14:0/20:1(11Z)/14:0); Water

Reactions among these elements:
1. Dihydroxyacetone phosphate + NADH => Glycerol 3-phosphate + NAD; enzyme: Glycerol-3-phosphate dehydrogenase [NAD(+)], cytoplasmic (GPD1)
2. Tetradecanoyl-CoA  + Glycerol 3-phosphate => Coenzyme A + LysoPA(14:0/0:0); enzyme: Glycerol-3-phosphate acyltransferase (GNPAT), glycerol-3-phosphate acyltransferase
3. LysoPA(14:0/0:0) + Gondoyl-CoA => Coenzyme A + PA(14:0/20:1(11Z)); enzyme: 1-Acyl-sn-glycerol-3-phosphate acyltransferase (AGPAT1)
4. PA(14:0/20:1(11Z)) + Water => DG(14:0/20:1(11Z)/0:0) + Phosphate; enzyme: Phosphatidate phosphatase
5. DG(14:0/20:1(11Z)/0:0) + Tetradecanoyl-CoA  => TG(14:0/20:1(11Z)/14:0) + Coenzyme A; enzyme: Diacylglycerol O-acyltransferase

References:
PMID 16305752, PMID 16276094, PMID 11860120, PMID 19393038, PMID 11827942, PMID 12077321